One subsystem of AGORA2 Actinobacillus pleuropneumoniae serovar 1 str 4074, a genome-scale metabolic model of Actinobacillus pleuropneumoniae serovar 1 str 4074, version 2.01: 19 reactions and 17 genes.

reaction | equation | compartment | EC | gene rule | PMID
1-deoxy-D-xylulose 5-phosphate synthase | Glyceraldehyde 3-phosphate + H+ + Pyruvate => CO2 + 1-deoxy-D-xylulose 5-phosphate | cytosol | 4.1.3.37 | 228399.5.232.peg | -
1-deoxy-D-xylulose reductoisomerase, reversible | 1-deoxy-D-xylulose 5-phosphate + H+ + NADPH <=> 2-C-methyl-D-erythritol 4-phosphate + NADP+ | cytosol | 1.1.1.267 | APPSER1_RS02155 or ispC | -
2-C-methyl-D-erythritol 4-phosphate cytidylyltransferase | 2-C-methyl-D-erythritol 4-phosphate + CTP + H+ => 4-(cytidine 5-diphospho)-2-C-methyl-D-erythritol + Diphosphate | cytosol | 2.7.7.60 | APPSER1_RS04220 or ispD | -
4-(cytidine 5-diphospho)-2-C-methyl-D-erythritol kinase | 4-(cytidine 5-diphospho)-2-C-methyl-D-erythritol + ATP => 2-phospho-4-(cytidine 5-diphospho)-2-C-methyl-D-erythritol + ADP + H+ | cytosol | 2.7.1.148 | APPSER1_RS04095 | -
2-C-methyl-D-erythritol 2,4-cyclodiphosphate synthase | 2-phospho-4-(cytidine 5-diphospho)-2-C-methyl-D-erythritol => 2-C-methyl-D-erythritol 2,4-cyclodiphosphate + CMP | cytosol | 4.6.1.12 | APPSER1_RS04225 or ispF | -
2C-methyl-D-erythritol 2,4 cyclodiphosphate dehydratase | 2-C-methyl-D-erythritol 2,4-cyclodiphosphate + NADH => 1-hydroxy-2-methyl-2-(E)-butenyl 4-diphosphate + H2O + NAD+ | cytosol | 1.17.7.1 | APPSER1_RS06345 | -
1-hydroxy-2-methyl-2-(E)-butenyl 4-diphosphate reductase (dmpp) | 1-hydroxy-2-methyl-2-(E)-butenyl 4-diphosphate + H+ + NADH => Dimethylallyl diphosphate + H2O + NAD+ | cytosol | 1.17.1.2 | ispH or APPSER1_RS08085 | -
Dimethylallyl-diphosphate:aspulvinone-E dimethylallyltransferase | Aspulvinone E + 2 Dimethylallyl diphosphate <=> Aspulvinone H + 2 Diphosphate | cytosol | - | APPSER1_RS04330 | -
4-hydroxy-3-methylbut-2-enyl diphosphate reductase (NADP), reversible | 1-hydroxy-2-methyl-2-(E)-butenyl 4-diphosphate + H+ + NADPH <=> Dimethylallyl diphosphate + H2O + NADP+ | cytosol | 1.17.1.2 | ispH or APPSER1_RS08085 | -
dimethylallyl-diphosphate:leachianone-G 2-dimethylallyltransferase | Dimethylallyl diphosphate + Leachianone G <=> Diphosphate + Sophoraflavanone G | cytosol | - | APPSER1_RS10350 | -
dimethylallyl-diphosphate:naringenin 8-dimethylallyltransferase | Dimethylallyl diphosphate + Naringenin <=> Flavaprenin + Diphosphate | cytosol | - | DRF63_RS07815 or APPSER1_RS07765 | -
1-hydroxy-2-methyl-2-(E)-butenyl 4-diphosphate reductase (ipdp) | 1-hydroxy-2-methyl-2-(E)-butenyl 4-diphosphate + H+ + NADH => H2O + Isopentenyl diphosphate + NAD+ | cytosol | 1.17.1.2 | ispH or APPSER1_RS08085 | -
geranylgeranyltranstransferase | 2-trans,6-trans,10-trans-geranylgeranyl diphosphate(3-) + Isopentenyl diphosphate => all-trans-Pentaprenyl diphosphate + Diphosphate | cytosol | 2.5.1.81 | APPSER1_RS10535 | -
trans-pentaprenyltranstransferase | Isopentenyl diphosphate + all-trans-Pentaprenyl diphosphate => all-trans-Hexaprenyl diphosphate + Diphosphate | cytosol | 2.5.1.90 | APPSER1_RS10535 | -
trans-hexaprenyltranstransferase | all-trans-Hexaprenyl diphosphate + Isopentenyl diphosphate => all-trans-Heptaprenyl diphosphate + Diphosphate | cytosol | 2.5.1.30 | APPSER1_RS10535 | -
all-trans-Heptaprenyltransferase | all-trans-Heptaprenyl diphosphate + Isopentenyl diphosphate => all-trans-Octaprenyl diphosphate + Diphosphate | cytosol | 2.5.1.90 | APPSER1_RS10535 | -
isopentenyl-diphosphateNAD(P)+ oxidoreductase | 1-hydroxy-2-methyl-2-(E)-butenyl 4-diphosphate + H+ + NADPH => H2O + Isopentenyl diphosphate + NADP+ | cytosol | 1.17.1.2 | APPSER1_RS08085 or ispH | -
S-prenyl-L-cysteine:oxygen oxidoreductase | H2O + O2 + Prenyl-L-cysteine => L-cysteine + Hydrogen peroxide + Prenal | cytosol | - | msrA | -
solanesyl-diphosphate:4-hydroxybenzoate nonaprenyltransferase | 4-hydroxybenzoate + all-trans-Nonaprenyl diphosphate; solanesyl diphosphate <=> Nonaprenyl-4-hydroxybenzoate + Diphosphate | cytosol | - | APPSER1_RS04330 | -

Genes: APPSER1_RS04095, APPSER1_RS04330, ispH, APPSER1_RS08085, APPSER1_RS02155, ispC, 228399.5.232.peg, APPSER1_RS10535, APPSER1_RS10350, APPSER1_RS06345, APPSER1_RS04225, ispF, APPSER1_RS04220, ispD, DRF63_RS07815, APPSER1_RS07765, msrA

Subsystem: Terpenoid backbone biosynthesis